A KEGG organism pathway
Organism: Corynebacterium phocae (Prokaryotes > Bacteria > Actinomycetota > Corynebacterium)
Projected from a reference pathway through KEGG orthologs, so not all of it need apply to this organism.

Reactions:
  3'-Phosphoadenylyl sulfate => Sulfite. Thioredoxin + 3'-Phosphoadenylyl sulfate <=> Thioredoxin disulfide + Sulfite + Adenosine 3',5'-bisphosphate (R02021, EC 1.8.4.8). Catalysed by phosphoadenosine phosphosulfate reductase: CPHO_08375.
  Hydrogen sulfide => L-Cysteine. O-Acetyl-L-serine + Hydrogen sulfide <=> L-Cysteine + Acetate (R00897, EC 2.5.1.47). Catalysed by cysteine synthase: CPHO_02630.

This pathway is Sulfur cycle - Corynebacterium phocae.
KEGG pathway cpho01320
Class: Pathway map

Sulfur is one of the six most common chemical elements CHNOPS that constitute living organisms. This map shows a biogeochemical cycle of sulfur compounds and how different microorganisms are responsible for chemical transformations under different environments including atmospheric, hydrospheric and lithospheric environments. Details of chemical reactions and responsible enzymes are shown in map00920 for Sulfur metabolism. Here chemical transformations are represented by KEGG modules, including sulfur reduction from elemental sulfur to hydrogen sulfide by sulfur-reducing bacteria and archaea, sulfide oxidation from hydrogen sulfide to elemental sulfur by sulfur-oxidizing phototrophs, sulfur oxidataion from thiosulfate to sulfate by sulfur-oxidizing chemotrophs, dissimilatory sulfate reduction by sulfate-reducing bacteria and archaea, and assimilatory sulfate reduction by both prokaryotes and eukaryotes excluding animals.

Modules complete in this genome:
  Cysteine biosynthesis, serine => cysteine (M00021)
